Lactobacillus reuteri strain KLR4001 (Tjmoutinho/Lactobacillus): Purine metabolism
Organism: Limosilactobacillus reuteri
51 reactions and 40 genes.
The model file names no subsystems; reactions are grouped by the subsystem or pathway that their identifiers have in BiGG, VMH, KEGG or MetaCyc, so a group may be only a fragment of its pathway.

- H2O + ATP -> ADP + Phosphate + H+ in the cytosol. ATP phosphohydrolase (protein-secreting) (EC 3.6.1.15, 3.6.1.3, 3.6.1.5), encoded by 1598_._303_._peg_._103 or 1598_._303_._peg_._897.
- Phosphate + Inosine <-> HYXN + Ribose 1-phosphate in the cytosol. inosine:phosphate alpha-D-ribosyltransferase (EC 2.4.2.1, 2.4.2.15), encoded by 1598_._303_._peg_._323.
- PRPP + HYXN -> PPi + H+ + IMP in the cytosol. IMP:diphosphate phospho-D-ribosyltransferase (EC 2.4.2.8), encoded by 1598_._303_._peg_._346 or 1598_._303_._peg_._831.
- GTP + L-Aspartate + IMP -> Phosphate + GDP + 2 H+ + Adenylosuccinate in the cytosol. IMP:L-aspartate ligase (GDP-forming) (EC 6.3.4.4), encoded by 1598_._303_._peg_._821.
- Adenylosuccinate <-> AMP + Fumarate in the cytosol. N6-(1,2-dicarboxyethyl)AMP AMP-lyase (fumarate-forming) (EC 4.3.2.2), encoded by 1598_._303_._peg_._427 or 1598_._303_._peg_._427.
- SAICAR <-> H+ + Fumarate + AICAR in the cytosol. 1-(5'-Phosphoribosyl)-5-amino-4-(N-succinocarboxamide)-imidazole AMP-lyase (EC 4.3.2.2), encoded by 1598_._303_._peg_._427 or 1598_._303_._peg_._427.
- 10-Formyltetrahydrofolate + AICAR <-> Tetrahydrofolate + FAICAR in the cytosol. 10-Formyltetrahydrofolate:5'-phosphoribosyl-5-amino-4-imidazolecarboxamide formyltransferase (EC 2.1.2.3), encoded by 1598_._303_._peg_._419 and 1598_._303_._peg_._419.
- 10-Formyltetrahydrofolate + GAR <-> H+ + Tetrahydrofolate + N-Formyl-GAR in the cytosol. 10-Formyltetrahydrofolate:5'-phosphoribosylglycinamide formyltransferase (EC 2.1.2.2), encoded by 1598_._303_._peg_._420 or 1598_._303_._peg_._420.
- H2O + ATP + L-Glutamine + N-Formyl-GAR -> ADP + Phosphate + L-Glutamate + H+ + 5'-Phosphoribosylformylglycinamidine in the cytosol. 5'-Phosphoribosylformylglycinamide:L-glutamine amido-ligase (ADP-forming) (EC 6.3.5.3), encoded by 1598_._303_._peg_._423 and 1598_._303_._peg_._424 and 1598_._303_._peg_._425.
- ATP + 5'-Phosphoribosylformylglycinamidine <-> ADP + Phosphate + H+ + AIR in the cytosol. 2-(Formamido)-N1-(5-phosphoribosyl)acetamidine cyclo-ligase (ADP-forming) (EC 6.3.3.1), encoded by 1598_._303_._peg_._421 or 1598_._303_._peg_._421.
- H2O + IMP <-> FAICAR in the cytosol. IMP 1,2-hydrolase (decyclizing) (EC 2.1.2.3, 3.5.4.10), encoded by 1598_._303_._peg_._419 and 1598_._303_._peg_._419.
- H2O + NAD + IMP <-> NADH + H+ + XMP in the cytosol. IMP:NAD+ oxidoreductase (EC 1.1.1.205), encoded by 1598_._303_._peg_._321.
- H2O + Inosine <-> D-Ribose + HYXN in the cytosol. Inosine ribohydrolase (EC 3.2.2.1, 3.2.2.2, 3.2.2.8), encoded by 1598_._303_._peg_._1730.
- H2O + Adenosine <-> D-Ribose + Adenine in the cytosol. Adenosine ribohydrolase (EC 3.2.2.1, 3.2.2.7, 3.2.2.8), encoded by 1598_._303_._peg_._1730.
- H2O + Xanthosine <-> D-Ribose + XAN in the cytosol. Xanthosine ribohydrolase (EC 3.2.2.1, 3.2.2.8), encoded by 1598_._303_._peg_._1730.
- H2O + Guanosine <-> D-Ribose + Guanine in the cytosol. Guanosine ribohydrolase (EC 3.2.2.1, 3.2.2.8), encoded by 1598_._303_._peg_._1730.
- Phosphate + Guanosine <-> Guanine + Ribose 1-phosphate in the cytosol. guanosine:phosphate alpha-D-ribosyltransferase (EC 2.4.2.1, 2.4.2.15), encoded by 1598_._303_._peg_._323.
- PRPP + Guanine -> PPi + H+ + GMP in the cytosol. GMP:diphosphate 5-phospho-alpha-D-ribosyltransferase (EC 2.4.2.22, 2.4.2.7, 2.4.2.8), encoded by 1598_._303_._peg_._346 or 1598_._303_._peg_._831.
- NADPH + 2 H+ + GMP -> NADP + NH3 + IMP in the cytosol. inosine-5'-phosphate:NADP+ oxidoreductase (aminating) (EC 1.6.6.8, 1.7.1.7), encoded by 1598_._303_._peg_._820.
- ATP + H+ + GMP <-> ADP + GDP in the cytosol. ATP:GMP phosphotransferase (EC 2.7.4.8), encoded by (1598_._303_._peg_._2096 or 1598_._303_._peg_._90) or (1598_._303_._peg_._2096 or 1598_._303_._peg_._90).
- Phosphate + Deoxyguanosine <-> Guanine + deoxyribose-1-phosphate in the cytosol. Deoxyguanosine:orthophosphate ribosyltransferase (EC 2.4.2.1, 2.4.2.4), encoded by 1598_._303_._peg_._323.
- Phosphate + Deoxyadenosine <-> Adenine + deoxyribose-1-phosphate in the cytosol. Deoxyadenosine:orthophosphate ribosyltransferase (EC 2.4.2.1), encoded by 1598_._303_._peg_._323.
- PRPP + Adenine -> PPi + AMP + H+ in the cytosol. AMP:diphosphate phospho-D-ribosyltransferase (EC 2.4.2.7, 2.4.2.8), encoded by 1598_._303_._peg_._1451.
- Phosphate + Adenosine <-> Adenine + Ribose 1-phosphate in the cytosol. Adenosine:phosphate alpha-D-ribosyltransferase (EC 2.4.2.1), encoded by 1598_._303_._peg_._323.
- Phosphate + Urate-3-ribonucleoside <-> Urate + Ribose 1-phosphate in the cytosol. urate-3-ribonucleoside:phosphate D-ribosyltransferase (EC 2.4.2.16), encoded by 1598_._303_._peg_._324.
- Phosphate + Xanthosine <-> XAN + Ribose 1-phosphate in the cytosol. Xanthosine:orthophosphate ribosyltransferase (EC 2.4.2.-, 2.4.2.1), encoded by 1598_._303_._peg_._323.
- PRPP + XAN -> PPi + H+ + XMP in the cytosol. XMP:pyrophosphate phosphoribosyltransferase (EC 2.4.2.22, 2.4.2.8), encoded by (1598_._303_._peg_._346 or 1598_._303_._peg_._831) or 1598_._303_._peg_._1247.
- Phosphate + Deoxyinosine <-> HYXN + deoxyribose-1-phosphate in the cytosol. Deoxyinosine:orthophosphate ribosyltransferase (EC 2.4.2.1, 2.4.2.4), encoded by 1598_._303_._peg_._323.
- H2O + Guanosine 3',5'-bis(diphosphate) -> PPi + GDP in the cytosol. guanosine-3',5'-bis(diphosphate) 3'-diphosphohydrolase (EC 3.1.7.2), encoded by 1598_._303_._peg_._132.
- ATP + AMP + H+ <-> 2 ADP in the cytosol. ATP:AMP phosphotransferase (EC 2.7.4.3), encoded by 1598_._303_._peg_._1132.
- GTP + trdrd <-> H2O + dGTP + trdox in the cytosol. 2'-Deoxyguanosine 5'-triphosphate:oxydized-thioredoxin 2'-oxidoreductase (EC 1.17.4.2), encoded by 1598_._303_._peg_._2012.
- ATP + dGDP <-> ADP + dGTP in the cytosol. ATP:dGDP phosphotransferase (EC 2.7.4.6), encoded by 1598_._303_._peg_._896.
- ATP + Deoxyguanosine <-> ADP + H+ + dGMP in the cytosol. ATP:deoxyguanosine 5'-phosphotransferase (EC 2.7.1.113), encoded by ((1598_._303_._peg_._1863 or 1598_._303_._peg_._1987) and (1598_._303_._peg_._1863 or 1598_._303_._peg_._1987)) or (1598_._303_._peg_._1863 or 1598_._303_._peg_._1987).
- ATP + H+ + dGMP <-> ADP + dGDP in the cytosol. ATP:(d)GMP phosphotransferase (EC 2.7.4.12, 2.7.4.8), encoded by (1598_._303_._peg_._2096 or 1598_._303_._peg_._90) or (1598_._303_._peg_._2096 or 1598_._303_._peg_._90).
- H2O + L-Glutamine + PRPP -> PPi + L-Glutamate + H+ + 5-Phosphoribosylamine in the cytosol. 5-phosphoribosylamine:diphosphate phospho-alpha-D-ribosyltransferase (glutamate-amidating) (EC 2.4.2.14), encoded by 1598_._303_._peg_._422.
- ATP + Glycine + 5-Phosphoribosylamine -> ADP + Phosphate + H+ + GAR in the cytosol. 5-Phospho-D-ribosylamine:glycine ligase (ADP-forming) (EC 6.3.4.13), encoded by 1598_._303_._peg_._418.
- ATP + GDP <-> ADP + GTP in the cytosol. ATP:GDP phosphotransferase (EC 2.7.4.6), encoded by 1598_._303_._peg_._896.
- ATP + L-Aspartate + 5'-Phosphoribosyl-4-carboxy-5-aminoimidazole -> ADP + Phosphate + H+ + SAICAR in the cytosol. 1-(5-Phosphoribosyl)-5-amino-4-carboxyimidazole:L-aspartate ligase (ADP-forming) (EC 6.3.2.6), encoded by 1598_._303_._peg_._426 or 1598_._303_._peg_._421.
- ATP + IDP <-> ADP + ITP in the cytosol. ATP:IDP phosphotransferase (EC 2.7.4.6), encoded by 1598_._303_._peg_._896.
- H2O + ADPribose -> AMP + 2 H+ + ribose-5-phosphate in the cytosol. ADPribose ribophosphohydrolase (EC 3.6.1.-, 3.6.1.13, 3.6.1.21), encoded by 1598_._303_._peg_._470 or 1598_._303_._peg_._671.
- ATP + Deoxyadenosine <-> ADP + H+ + dAMP in the cytosol. ATP:deoxyadenosine 5'-phosphotransferase (EC 2.7.1.76), encoded by (1598_._303_._peg_._1863 or 1598_._303_._peg_._1987) and (1598_._303_._peg_._1863 or 1598_._303_._peg_._1987).
- ATP + H+ + dAMP <-> ADP + dADP in the cytosol. ATP:dAMP phosphotransferase (EC 2.7.4.11, 2.7.4.3), encoded by 1598_._303_._peg_._1132.
- ATP + dADP <-> ADP + dATP in the cytosol. ATP:dADP phosphotransferase (EC 2.7.4.6), encoded by 1598_._303_._peg_._896.
- ADP + trdrd -> H2O + dADP + trdox in the cytosol. 2'-Deoxyadenosine 5'-diphosphate:oxidized-thioredoxin 2'-oxidoreductase (EC 1.17.4.1), encoded by 1598_._303_._peg_._1225 and 1598_._303_._peg_._1327 and 1598_._303_._peg_._1328.
- ATP + GTP <-> AMP + 2 H+ + Guanosine 5'-triphosphate,3'-diphosphate in the cytosol. ATP:GTP 3'-diphosphotransferase (EC 2.7.6.5), encoded by 1598_._303_._peg_._132 or (1598_._303_._peg_._1879 or 1598_._303_._peg_._808).
- ATP + Adenosine <-> ADP + AMP + H+ in the cytosol. ATP:adenosine 5'-phosphotransferase (EC 2.7.1.20, 2.7.1.74), encoded by 1598_._303_._peg_._242.
- GDP + trdrd -> H2O + dGDP + trdox in the cytosol. 2'-Deoxyguanosine 5'-diphosphate:oxidized-thioredoxin 2'-oxidoreductase (EC 1.17.4.1), encoded by 1598_._303_._peg_._1225 and 1598_._303_._peg_._1327 and 1598_._303_._peg_._1328.
- ATP + CO2 + NH3 <-> ADP + 2 H+ + Carbamoylphosphate in the cytosol. ATP:carbamate phosphotransferase (EC 2.7.2.2), encoded by 1598_._303_._peg_._694.
- H2O + 5-Hydroxyisourate -> H+ + 5-Hydroxy-2-oxo-4-ureido-2,5-dihydro-1H-imidazole-5-carboxylate in the cytosol. 5-Hydroxyisourate amidohydrolase (EC 3.5.2.17), encoded by 1598_._303_._peg_._440.
- 5-Hydroxy-2-oxo-4-ureido-2,5-dihydro-1H-imidazole-5-carboxylate -> CO2 + (R)-Allantoin in the cytosol. rxn04457, no gene assigned.
- ATP + trdrd -> H2O + dATP + trdox in the cytosol. 2'-Deoxyadenosine 5'-triphosphate:oxydized-thioredoxin 2'-oxidoreductase (EC 1.17.4.2), encoded by 1598_._303_._peg_._2012.

Genes: 1598_._303_._peg_._346, 1598_._303_._peg_._831, 1598_._303_._peg_._103, 1598_._303_._peg_._897, 1598_._303_._peg_._323, 1598_._303_._peg_._427, 1598_._303_._peg_._132, 1598_._303_._peg_._820, 1598_._303_._peg_._1132, 1598_._303_._peg_._2012, 1598_._303_._peg_._1863, 1598_._303_._peg_._1987, 1598_._303_._peg_._1730, 1598_._303_._peg_._1451, 1598_._303_._peg_._422, 1598_._303_._peg_._896, 1598_._303_._peg_._821, 1598_._303_._peg_._2096, 1598_._303_._peg_._90, 1598_._303_._peg_._426, 1598_._303_._peg_._421, 1598_._303_._peg_._1247, 1598_._303_._peg_._419, 1598_._303_._peg_._470, 1598_._303_._peg_._671, 1598_._303_._peg_._418, 1598_._303_._peg_._324, 1598_._303_._peg_._1225, 1598_._303_._peg_._1327, 1598_._303_._peg_._1328, 1598_._303_._peg_._1879, 1598_._303_._peg_._808, 1598_._303_._peg_._321, 1598_._303_._peg_._423, 1598_._303_._peg_._424, 1598_._303_._peg_._425, 1598_._303_._peg_._242, 1598_._303_._peg_._694, 1598_._303_._peg_._440, 1598_._303_._peg_._420